Path2Models BMID000000142107: Galactose metabolism
Organism: Mycobacterium tuberculosis KZN 605
13 reactions and 13 genes.
The model assigns no subsystems; reactions are grouped by the KEGG pathway of their KEGG reaction, so a group may be only a fragment of its pathway. Arrows are two-way because the pipeline did not curate directions.

reaction | equation | compartment | EC | gene rule | PMID
MNXR34277_i: alpha-D-Glucose 1-phosphate 1,6-phosphomutase | alpha-D-glucose 6-phosphate(2-) ⇌ alpha-D-glucose 1-phosphate(2-) | intracellular | 5.4.2.10, 5.4.2.2, 5.4.2.5, 5.4.2.6, 5.4.2.8 | TBXG_000891 | -
MNXR37123_i: UTP:alpha-D-glucose-1-phosphate uridylyltransferase | H(+) + diphosphate(3-) + UDP-D-glucose(2-) ⇌ H(+) + UTP (3-) + alpha-D-glucose 1-phosphate(2-) | intracellular | 2.7.7.9 | TBXG_002975 | -
MNXR56013_i: UDP-glucose:alpha-D-galactose-1-phosphate uridylyltransferase | alpha-D-galactose 1-phosphate(2-) + UDP-D-glucose(2-) ⇌ alpha-D-glucose 1-phosphate(2-) + UDP-alpha-D-galactose | intracellular | 2.7.7.12 | TBXG_000621 or TBXG_003965 | -
MNXR55998_i: UDP-glucose 4-epimerase | UDP-D-glucose(2-) ⇌ UDP-alpha-D-galactose | intracellular | 5.1.3.2 | TBXG_000505 or TBXG_000539 or TBXG_003643 | -
MNXR55540_i: UTP:alpha-D-galactose-1-phosphate uridylyltransferase | H(+) + diphosphate(3-) + UDP-alpha-D-galactose ⇌ H(+) + UTP (3-) + alpha-D-galactose 1-phosphate(2-) | intracellular | 2.7.7.10 | TBXG_000621 or TBXG_003965 | -
MNXR32659_i: ATP:D-galactose 1-phosphotransferase | H(+) + alpha-D-galactose 1-phosphate(2-) + ADP ⇌ ATP + D-galactopyranose | intracellular | 2.7.1.6 | TBXG_000622 | -
MNXR59464_i: UTP:D-Tagatose 6-phosphate 1-phosphotransferase | 2 H(+) + D-tagatose 1,6-bisphosphate + UDP ⇌ UTP (3-) + D-tagatofuranose 6-phosphate(2-) | intracellular | 2.7.1.11 | TBXG_000950 or TBXG_001937 | -
MNXR4173_i: ATP:D-tagatose-6-phosphate 1-phosphotransferase | H(+) + D-tagatose 1,6-bisphosphate + ADP ⇌ ATP + D-tagatofuranose 6-phosphate(2-) | intracellular | 2.7.1.11, 2.7.1.144, 2.7.1.145, 2.7.1.56 | TBXG_000950 or TBXG_001937 | -
MNXR59463_i: CTP:D-Tagatose 6-phosphate 1-phosphotransferase | 2 H(+) + D-tagatose 1,6-bisphosphate + CDP ⇌ CTP(3-) + D-tagatofuranose 6-phosphate(2-) | intracellular | 2.7.1.11 | TBXG_000950 or TBXG_001937 | -
MNXR59465_i: ITP:D-Tagatose 6-phosphate 1-phosphotransferase | 2 H(+) + D-tagatose 1,6-bisphosphate + IDP ⇌ ITP(3-) + D-tagatofuranose 6-phosphate(2-) | intracellular | 2.7.1.11 | TBXG_000950 or TBXG_001937 | -
MNXR14890_i: ATP:alpha-D-glucose 6-phosphotransferase | H(+) + alpha-D-glucose 6-phosphate(2-) + ADP ⇌ ATP + alpha-D-glucose | intracellular | 2.7.1.1, 2.7.1.2 | TBXG_000654 or TBXG_001262 | -
MNXR14892_i: alpha-D-Glucose 6-phosphate phosphohydrolase | H2O + alpha-D-glucose 6-phosphate(2-) ⇌ phosphate + alpha-D-glucose | intracellular | 3.1.3.9 | TBXG_000654 or TBXG_001262 | -
MNXR55928_i: sucrose glucohydrolase | sucrose + H2O ⇌ beta-D-fructofuranose + D-glucopyranose | intracellular | 3.2.1.10, 3.2.1.20, 3.2.1.26, 3.2.1.48 | TBXG_001488 | -

Genes: TBXG_000891, TBXG_000654, TBXG_001262, TBXG_002975, TBXG_000950, TBXG_001937, TBXG_001488, TBXG_000505, TBXG_000539, TBXG_003643, TBXG_000621, TBXG_003965, TBXG_000622